A KEGG organism pathway
Organism: Brucella canis RM6/66 (Prokaryotes > Bacteria > Alphaproteobacteria > Brucella) (part 2 of 2)
Derived from the reference map by orthology, which does not show that the pathway is active here.

## Further reactions
Pyruvate + Succinate semialdehyde <=> 2,4-Dihydroxyhept-2-enedioate. Succinate semialdehyde + Pyruvate <=> 2,4-Dihydroxyhept-2-enedioate (R01647, EC 4.1.2.52). Catalysed by 4-hydroxy-2-oxoheptanedioate aldolase: hpaI (DK60_2841), DK60_905.
Succinate semialdehyde <=> Succinate. Succinate semialdehyde + NAD+ + H2O <=> Succinate + NADH + H+ (R00713, EC 1.2.1.16). Catalysed by succinate-semialdehyde dehydrogenase / glutarate-semialdehyde dehydrogenase: DK60_1654, DK60_2125, DK60_2757.
Succinate semialdehyde <=> Succinate. Succinate semialdehyde + NADP+ + H2O <=> Succinate + NADPH + H+ (R00714, EC 1.2.1.16, 1.2.1.79). Catalysed by succinate-semialdehyde dehydrogenase / glutarate-semialdehyde dehydrogenase: DK60_1654, DK60_2125, DK60_2757.
(S)-3-Hydroxybutanoyl-CoA <=> Acetoacetyl-CoA. (S)-3-Hydroxybutanoyl-CoA + NADP+ <=> Acetoacetyl-CoA + NADPH + H+ (R01976, EC 1.1.1.157). Catalysed by 3-hydroxybutyryl-CoA dehydrogenase: DK60_1946, DK60_2767, DK60_3098.
Adipyl-CoA <=> 5-Carboxy-2-pentenoyl-CoA. Adipyl-CoA + FAD <=> 5-Carboxy-2-pentenoyl-CoA + FADH2 (R06943, EC 1.3.99.-). Catalysed by acyl-CoA dehydrogenase: DK60_2769, DK60_3095.
L-Glutamate <=> L-Glutamine. 2 L-Glutamate + NADP+ <=> L-Glutamine + 2-Oxoglutarate + NADPH + H+ (R00114, EC 1.4.1.13). Catalysed by glutamate synthase (NADPH) large chain: DK60_2941; glutamate synthase (NADPH) small chain: gltD.
2-Oxoglutarate <=> Succinyl-CoA. 2-Oxoglutarate + CoA + NAD+ <=> Succinyl-CoA + CO2 + NADH + H+ (R08549, EC 1.2.1.105). Catalysed by 2-oxoglutarate dehydrogenase E1 component: sucA (DK60_1909); dihydrolipoyl dehydrogenase: lpdA; 2-oxoglutarate dehydrogenase E2 component (dihydrolipoamide succinyltransferase): sucB (DK60_1908).
4-Aminobutanoate <=> Succinate semialdehyde. 4-Aminobutanoate + Pyruvate <=> Succinate semialdehyde + L-Alanine (R10178, EC 2.6.1.96). Catalysed by 4-aminobutyrate---pyruvate transaminase: DK60_292.
L-Glutamate <=> L-Glutamyl-tRNA(Glu). tRNA(Glu) + L-Glutamate + ATP <=> L-Glutamyl-tRNA(Glu) + Diphosphate + AMP (R05578, EC 6.1.1.17). Catalysed by glutamyl-tRNA synthetase: gltX (DK60_1069), gltX (DK60_1197).
(S)-4-Amino-5-oxopentanoate <=> 5-Aminolevulinate. 5-Aminolevulinate <=> (S)-4-Amino-5-oxopentanoate (R02272, EC 5.4.3.8). Catalysed by glutamate-1-semialdehyde 2,1-aminomutase: DK60_2161, DK60_2789.
5-Aminolevulinate <=> Porphobilinogen. 2 5-Aminolevulinate <=> Porphobilinogen + 2 H2O (R00036, EC 4.2.1.24). Catalysed by porphobilinogen synthase: hemB (DK60_824).
Porphobilinogen <=> Hydroxymethylbilane. 4 Porphobilinogen + H2O <=> Hydroxymethylbilane + 4 Ammonia (R00084, EC 2.5.1.61). Catalysed by hydroxymethylbilane synthase: hemC (DK60_1874).
Hydroxymethylbilane <=> Uroporphyrinogen III. Hydroxymethylbilane <=> Uroporphyrinogen III + H2O (R03165, EC 4.2.1.75). Catalysed by uroporphyrinogen-III synthase: DK60_1873.
Uroporphyrinogen III <=> Precorrin 2. 2 S-Adenosyl-L-methionine + Uroporphyrinogen III <=> 2 S-Adenosyl-L-homocysteine + Precorrin 2 (R03194, EC 2.1.1.107). Catalysed by uroporphyrin-III C-methyltransferase / precorrin-2 dehydrogenase / sirohydrochlorin ferrochelatase: cobA (DK60_281); uroporphyrin-III C-methyltransferase: cobA (DK60_1336).
Precorrin 2 <=> Sirohydrochlorin. Precorrin 2 + NAD+ <=> Sirohydrochlorin + NADH + H+ (R03947, EC 1.3.1.76). Catalysed by uroporphyrin-III C-methyltransferase / precorrin-2 dehydrogenase / sirohydrochlorin ferrochelatase: cobA.
Isocitrate <=> Glyoxylate. Isocitrate <=> Succinate + Glyoxylate (R00479, EC 4.1.3.1). Catalysed by isocitrate/methylisocitrate lyase: aceA (DK60_1623).
3-Phospho-D-glycerate <=> 3-Phosphonooxypyruvate. 3-Phospho-D-glycerate + NAD+ <=> 3-Phosphonooxypyruvate + NADH + H+ (R01513, EC 1.1.1.95). Catalysed by D-3-phosphoglycerate dehydrogenase / 2-oxoglutarate reductase: serA (DK60_1693), DK60_2179.
Glycerone phosphate <=> Methylglyoxal. Glycerone phosphate <=> Methylglyoxal + Orthophosphate (R01016, EC 4.2.3.3). Catalysed by methylglyoxal synthase: mgsA (DK60_2731).
D-Fructose 6-phosphate <=> D-Erythrose 4-phosphate. D-Fructose 6-phosphate + Orthophosphate <=> Acetyl phosphate + D-Erythrose 4-phosphate + H2O (R00761, EC 4.1.2.22). Catalysed by xylulose-5-phosphate/fructose-6-phosphate phosphoketolase: DK60_2110.
D-Ribose 5-phosphate <=> 5-Phospho-alpha-D-ribose 1-diphosphate. ATP + D-Ribose 5-phosphate <=> AMP + 5-Phospho-alpha-D-ribose 1-diphosphate (R01049, EC 2.7.6.1). Catalysed by ribose-phosphate pyrophosphokinase: prs (DK60_1549).
D-Lysine <=> 6-Amino-2-oxohexanoate. D-Lysine + 2-Oxo acid <=> 6-Amino-2-oxohexanoate + D-Amino acid (R02851, EC 2.6.1.21). Catalysed by D-alanine transaminase: DK60_2625.
L-Serine <=> O-Acetyl-L-serine. L-Serine + Acetyl-CoA <=> O-Acetyl-L-serine + CoA (R00586, EC 2.3.1.30). Catalysed by serine O-acetyltransferase: cysE (DK60_1304).
Hydrogen sulfide + O-Acetyl-L-serine <=> Acetate + L-Cysteine. O-Acetyl-L-serine + Hydrogen sulfide <=> L-Cysteine + Acetate (R00897, EC 2.5.1.47). Catalysed by cysteine synthase: DK60_1105, cysK (DK60_1945).
L-Serine <=> 5,10-Methylenetetrahydromethanopterin. L-Serine + 5,6,7,8-Tetrahydromethanopterin <=> 5,10-Methylenetetrahydromethanopterin + Glycine + H2O (R09099, EC 2.1.2.1). Catalysed by glycine hydroxymethyltransferase: DK60_829.
2-Phospho-D-glycerate <=> 3-Phospho-D-glycerate (R01518, EC 5.4.2.11). Catalysed by 2,3-bisphosphoglycerate-dependent phosphoglycerate mutase: gpm1 (DK60_2735).
alpha-D-Glucose 6-phosphate <=> beta-D-Fructose 6-phosphate (R02740, EC 5.3.1.9). Catalysed by glucose-6-phosphate isomerase: DK60_384.
3-Fumarylpyruvate <=> Fumarate + Pyruvate. 3-Fumarylpyruvate + H2O <=> Fumarate + Pyruvate (R01085, EC 3.7.1.20). Catalysed by fumarylpyruvate hydrolase: DK60_171.
4-Hydroxybenzoate <=> Phenol. 4-Hydroxybenzoate <=> Phenol + CO2 (R01238, EC 4.1.1.61). Catalysed by flavin prenyltransferase: DK60_3161.
3,4-Dihydroxybenzoate <=> 3-Carboxy-cis,cis-muconate. 3,4-Dihydroxybenzoate + Oxygen <=> 3-Carboxy-cis,cis-muconate (R01631, EC 1.13.11.3). Catalysed by protocatechuate 3,4-dioxygenase, alpha subunit: pcaG (DK60_2353).
4-Hydroxybenzoate <=> 3,4-Dihydroxybenzoate. 4-Hydroxybenzoate + Oxygen + NADPH + H+ <=> 3,4-Dihydroxybenzoate + NADP+ + H2O (R01298, EC 1.14.13.2). Catalysed by p-hydroxybenzoate 3-monooxygenase: pobA (DK60_2349).
2,3-Dihydroxytoluene <=> 2-Hydroxy-6-keto-2,4-heptadienoate. 2,3-Dihydroxytoluene + Oxygen <=> 2-Hydroxy-6-keto-2,4-heptadienoate (R04089, EC 1.13.11.2). Catalysed by catechol 2,3-dioxygenase: DK60_907.
S-(Hydroxymethyl)glutathione <=> S-Formylglutathione. S-(Hydroxymethyl)glutathione + NAD+ <=> S-Formylglutathione + NADH + H+ (R06983, EC 1.1.1.284). Catalysed by S-(hydroxymethyl)glutathione dehydrogenase / alcohol dehydrogenase: DK60_235.
S-Formylglutathione <=> Formate. S-Formylglutathione + H2O <=> Formate + Glutathione (R00527, EC 3.1.2.12). Catalysed by S-formylglutathione hydrolase: fghA (DK60_232).
2-Dehydro-3-deoxy-D-gluconate <=> (4S)-4,6-Dihydroxy-2,5-dioxohexanoate. 2-Dehydro-3-deoxy-D-gluconate + NAD+ <=> (4S)-4,6-Dihydroxy-2,5-dioxohexanoate + NADH + H+ (R01542, EC 1.1.1.127). Catalysed by 2-dehydro-3-deoxy-D-gluconate 5-dehydrogenase: DK60_2667.
L-Aspartate 4-semialdehyde <=> (2S,4S)-4-Hydroxy-2,3,4,5-tetrahydrodipicolinate. L-Aspartate 4-semialdehyde + Pyruvate <=> (2S,4S)-4-Hydroxy-2,3,4,5-tetrahydrodipicolinate + H2O (R10147, EC 4.3.3.7). Catalysed by 4-hydroxy-tetrahydrodipicolinate synthase: DK60_2133, dapA (DK60_718).
2-Oxohept-3-enedioate <=> 2,4-Dihydroxyhept-2-enedioate. 2-Oxohept-3-enedioate + H2O <=> 2,4-Dihydroxyhept-2-enedioate (R04132, EC 4.2.1.-). Catalysed by 2-oxo-hept-3-ene-1,7-dioate hydratase: hpaH (DK60_2842).
3-Hydroxypimeloyl-CoA <=> 3-Oxopimeloyl-CoA. 3-Hydroxypimeloyl-CoA + NAD+ <=> 3-Oxopimeloyl-CoA + NADH + H+ (R05305, EC 1.1.1.35). Catalysed by 3-hydroxyacyl-CoA dehydrogenase / enoyl-CoA hydratase / 3-hydroxybutyryl-CoA epimerase: DK60_2488.
Xanthine <=> Urate. Xanthine + NAD+ + H2O <=> Urate + NADH + H+ (R02103, EC 1.17.1.4). Catalysed by xanthine dehydrogenase small subunit: xdhA (DK60_441); xanthine dehydrogenase large subunit: xdhB (DK60_442).
5-Hydroxyisourate <=> 5-Hydroxy-2-oxo-4-ureido-2,5-dihydro-1H-imidazole-5-carboxylate. 5-Hydroxyisourate + H2O <=> 5-Hydroxy-2-oxo-4-ureido-2,5-dihydro-1H-imidazole-5-carboxylate (R06601, EC 3.5.2.17). Catalysed by 5-hydroxyisourate hydrolase: uraH (DK60_590).
(S)-Allantoin <=> Allantoate. (S)-Allantoin + H2O <=> Allantoate (R02425, EC 3.5.2.5). Catalysed by allantoinase: uraD (DK60_439).
Urea <=> HCO3- + Ammonia. Urea + 2 H2O <=> HCO3- + 2 Ammonia (R13420, EC 3.5.1.5). Catalysed by urease subunit alpha: ureC (DK60_1392), ureC (DK60_368); urease subunit beta: ureB (DK60_1391), ureB1 (DK60_367); urease subunit gamma: ureA (DK60_1390), ureA1 (DK60_365).
Ammonia <=> L-Glutamine. ATP + L-Glutamate + Ammonia <=> ADP + Orthophosphate + L-Glutamine (R00253, EC 6.3.1.2). Catalysed by glutamine synthetase: glnA (DK60_1057), DK60_2431, DK60_2461.
(S)-Ureidoglycine <=> (S)-Ureidoglycolate. (S)-Ureidoglycine + H2O <=> (S)-Ureidoglycolate + Ammonia (R05554, EC 3.5.3.26). Catalysed by (S)-ureidoglycine aminohydrolase: DK60_438.
Acrylic acid <=> Acrylamide. Acrylic acid + Ammonia <=> Acrylamide + H2O (R05551, EC 3.5.1.4). Catalysed by amidase: DK60_2783, DK60_2984.
3'-Phosphoadenylyl sulfate <=> Adenylyl sulfate. 3'-Phosphoadenylyl sulfate + H2O <=> Adenylyl sulfate + Orthophosphate (R00508, EC 3.1.3.7). Catalysed by 3'(2'), 5'-bisphosphate nucleotidase: cysQ (DK60_295).
O-Succinyl-L-homoserine + Hydrogen sulfide <=> L-Homocysteine + Succinate (R01288, EC 2.5.1.-). Catalysed by O-succinylhomoserine sulfhydrylase: metZ (DK60_402).
3-Oxoadipate <=> 3-Oxoadipyl-CoA. Succinyl-CoA + 3-Oxoadipate <=> Succinate + 3-Oxoadipyl-CoA (R02990, EC 2.8.3.6). Catalysed by 3-oxoadipate CoA-transferase, alpha subunit: DK60_2345; 3-oxoadipate CoA-transferase, beta subunit: DK60_2344.
Thiosulfate <=> Sulfite. Thiosulfate + Cyanide ion <=> Sulfite + Thiocyanate (R01931, EC 2.8.1.1). Catalysed by thiosulfate/3-mercaptopyruvate sulfurtransferase: DK60_1107.
D-Glucose 1-phosphate <=> UDP-glucose. UTP + D-Glucose 1-phosphate <=> Diphosphate + UDP-glucose (R00289, EC 2.7.7.9). Catalysed by UTP--glucose-1-phosphate uridylyltransferase: galU (DK60_2958).
UDP-glucose <=> UDP-glucuronate. UDP-glucose + H2O + 2 NAD+ <=> UDP-glucuronate + 2 NADH + 2 H+ (R00286, EC 1.1.1.22). Catalysed by UDPglucose 6-dehydrogenase: DK60_2258.
O-Phospho-L-serine <=> L-Serine. O-Phospho-L-serine + H2O <=> L-Serine + Orthophosphate (R00582, EC 3.1.3.3). Catalysed by phosphoserine phosphatase: serB (DK60_1424).
Ethanol <=> Acetaldehyde. Ethanol + NAD+ <=> Acetaldehyde + NADH + H+ (R00754, EC 1.1.1.1). Catalysed by alcohol dehydrogenase: DK60_2432, DK60_911; S-(hydroxymethyl)glutathione dehydrogenase / alcohol dehydrogenase: DK60_235; alcohol dehydrogenase, propanol-preferring: DK60_1113, DK60_304.
D-Fructose 1-phosphate <=> Glycerone phosphate. D-Fructose 1-phosphate <=> Glycerone phosphate + D-Glyceraldehyde (R02568, EC 4.1.2.13). Catalysed by fructose-bisphosphate aldolase, class II: fba.
alpha-D-Glucose <=> beta-D-Glucose (R01602, EC 5.1.3.3). Catalysed by aldose 1-epimerase: galm (DK60_917).
beta-D-Glucose <=> beta-D-Glucose 6-phosphate. ATP + beta-D-Glucose <=> ADP + beta-D-Glucose 6-phosphate (R01600, EC 2.7.1.2). Catalysed by glucokinase: glk (DK60_2732).
alpha-D-Glucose <=> alpha-D-Glucose 6-phosphate. ATP + alpha-D-Glucose <=> ADP + alpha-D-Glucose 6-phosphate (R01786, EC 2.7.1.2). Catalysed by glucokinase: glk.
D-Glucose 1-phosphate <=> alpha-D-Glucose 6-phosphate (R00959, EC 5.4.2.2). Catalysed by phosphoglucomutase: pgm (DK60_166).
Butanoyl-CoA <=> Crotonoyl-CoA. Butanoyl-CoA + FAD <=> FADH2 + Crotonoyl-CoA (R01175, EC 1.3.8.1). Catalysed by butyryl-CoA dehydrogenase: DK60_2173.
myo-Inositol <=> 2,4,6/3,5-Pentahydroxycyclohexanone. myo-Inositol + NAD+ <=> 2,4,6/3,5-Pentahydroxycyclohexanone + NADH + H+ (R01183, EC 1.1.1.18). Catalysed by myo-inositol 2-dehydrogenase / D-chiro-inositol 1-dehydrogenase: idhA (DK60_2411).
2,4,6/3,5-Pentahydroxycyclohexanone <=> 3D-3,5/4-Trihydroxycyclohexane-1,2-dione. 2,4,6/3,5-Pentahydroxycyclohexanone <=> 3D-3,5/4-Trihydroxycyclohexane-1,2-dione + H2O (R02782, EC 4.2.1.44). Catalysed by inosose dehydratase: DK60_2416.
3D-3,5/4-Trihydroxycyclohexane-1,2-dione <=> 5-Deoxy-D-glucuronate. 3D-3,5/4-Trihydroxycyclohexane-1,2-dione + H2O <=> 5-Deoxy-D-glucuronate (R08603, EC 3.7.1.22). Catalysed by 3D-(3,5/4)-trihydroxycyclohexane-1,2-dione acylhydrolase (decyclizing): DK60_2415.
5-Deoxy-D-glucuronate <=> 2-Deoxy-5-keto-D-gluconic acid (R08503, EC 5.3.1.30). Catalysed by 5-deoxy-glucuronate isomerase: DK60_2417.
2-Deoxy-5-keto-D-gluconic acid <=> 2-Deoxy-5-keto-D-gluconic acid 6-phosphate. 2-Deoxy-5-keto-D-gluconic acid + ATP <=> 2-Deoxy-5-keto-D-gluconic acid 6-phosphate + ADP (R05661, EC 2.7.1.92). Catalysed by 5-dehydro-2-deoxygluconokinase: DK60_2413.
D-Glucuronate <=> D-Fructuronate (R01482, EC 5.3.1.12). Catalysed by glucuronate isomerase: uxaC.
Pyridoxamine <=> Pyridoxal. Pyridoxamine + H2O + Oxygen <=> Pyridoxal + Ammonia + Hydrogen peroxide (R01710, EC 1.4.3.5). Catalysed by pyridoxamine 5'-phosphate oxidase: pdxH (DK60_501).
Pyridoxine <=> Pyridoxal. Pyridoxine + Oxygen <=> Pyridoxal + Hydrogen peroxide (R01711, EC 1.4.3.5). Catalysed by pyridoxamine 5'-phosphate oxidase: pdxH.
L-Homoserine <=> O-Phospho-L-homoserine. ATP + L-Homoserine <=> ADP + O-Phospho-L-homoserine (R01771, EC 2.7.1.39). Catalysed by homoserine kinase type II: thrB (DK60_560).
O-Phospho-L-homoserine <=> L-Threonine. O-Phospho-L-homoserine + H2O <=> L-Threonine + Orthophosphate (R01466, EC 4.2.3.1). Catalysed by threonine synthase: thrC (DK60_568).
L-Threonine <=> Glycine. L-Threonine <=> Glycine + Acetaldehyde (R00751, EC 4.1.2.48). Catalysed by threonine aldolase: psald (DK60_2940).
L-Homoserine <=> L-Aspartate 4-semialdehyde. L-Homoserine + NAD+ <=> L-Aspartate 4-semialdehyde + NADH + H+ (R01773, EC 1.1.1.3). Catalysed by homoserine dehydrogenase: DK60_1313.
L-Homoserine <=> L-Aspartate 4-semialdehyde. L-Homoserine + NADP+ <=> L-Aspartate 4-semialdehyde + NADPH + H+ (R01775, EC 1.1.1.3). Catalysed by homoserine dehydrogenase: DK60_1313.
L-Homoserine <=> O-Succinyl-L-homoserine. Succinyl-CoA + L-Homoserine <=> CoA + O-Succinyl-L-homoserine (R01777, EC 2.3.1.46). Catalysed by homoserine O-succinyltransferase/O-acetyltransferase: metA (DK60_2208).
D-Mannonate <=> D-Fructuronate. D-Mannonate + NAD+ <=> D-Fructuronate + NADH + H+ (R02454, EC 1.1.1.57). Catalysed by fructuronate reductase: DK60_2504.
N-Succinyl-LL-2,6-diaminoheptanedioate <=> LL-2,6-Diaminoheptanedioate. N-Succinyl-LL-2,6-diaminoheptanedioate + H2O <=> Succinate + LL-2,6-Diaminoheptanedioate (R02734, EC 3.5.1.18). Catalysed by succinyl-diaminopimelate desuccinylase: dapE (DK60_2716).
LL-2,6-Diaminoheptanedioate <=> meso-2,6-Diaminoheptanedioate (R02735, EC 5.1.1.7). Catalysed by diaminopimelate epimerase: dapF (DK60_1915).
meso-2,6-Diaminoheptanedioate <=> L-Lysine. meso-2,6-Diaminoheptanedioate <=> L-Lysine + CO2 (R00451, EC 4.1.1.20). Catalysed by diaminopimelate decarboxylase: lysA (DK60_1960).
4-Hydroxy-3-methoxy-benzaldehyde <=> Vanillate. 4-Hydroxy-3-methoxy-benzaldehyde + NAD+ + H2O <=> Vanillate + NADH + H+ (R05699, EC 1.2.1.67). Catalysed by vanillin dehydrogenase: DK60_458.
L-Fuculose 1-phosphate <=> (S)-Lactaldehyde + Glycerone phosphate. L-Fuculose 1-phosphate <=> Glycerone phosphate + (S)-Lactaldehyde (R02262, EC 4.1.2.17). Catalysed by L-fuculose-phosphate aldolase: DK60_2791.
2-Carboxy-2,5-dihydro-5-oxofuran-2-acetate <=> 3-Carboxy-cis,cis-muconate (R03307, EC 5.5.1.2). Catalysed by 3-carboxy-cis,cis-muconate cycloisomerase: pcaB (DK60_2354).
2-Carboxy-2,5-dihydro-5-oxofuran-2-acetate <=> 2-Oxo-2,3-dihydrofuran-5-acetate. 2-Carboxy-2,5-dihydro-5-oxofuran-2-acetate <=> 2-Oxo-2,3-dihydrofuran-5-acetate + CO2 (R03470, EC 4.1.1.44). Catalysed by 4-carboxymuconolactone decarboxylase: pcaC (DK60_2352).
3-Hydroxy-3-(4-methylpent-3-en-1-yl)glutaryl-CoA <=> 7-Methyl-3-oxo-6-octenoyl-CoA. 3-Hydroxy-3-(4-methylpent-3-en-1-yl)glutaryl-CoA <=> 7-Methyl-3-oxo-6-octenoyl-CoA + Acetate (R08090, EC 4.1.3.4). Catalysed by hydroxymethylglutaryl-CoA lyase: DK60_127.
(2E)-5-Methylhexa-2,4-dienoyl-CoA <=> 3-Hydroxy-5-methylhex-4-enoyl-CoA. (2E)-5-Methylhexa-2,4-dienoyl-CoA + H2O <=> 3-Hydroxy-5-methylhex-4-enoyl-CoA (R08093, EC 4.2.1.17). Catalysed by enoyl-CoA hydratase: DK60_112, DK60_2768, DK60_3097; 3-hydroxyacyl-CoA dehydrogenase / enoyl-CoA hydratase / 3-hydroxybutyryl-CoA epimerase: DK60_2488.
3-Hydroxy-5-methylhex-4-enoyl-CoA <=> 5-Methyl-3-oxo-4-hexenoyl-CoA. 3-Hydroxy-5-methylhex-4-enoyl-CoA + NAD+ <=> 5-Methyl-3-oxo-4-hexenoyl-CoA + NADH + H+ (R08094, EC 1.1.1.35). Catalysed by 3-hydroxyacyl-CoA dehydrogenase / enoyl-CoA hydratase / 3-hydroxybutyryl-CoA epimerase: DK60_2488.
O-Phospho-L-serine <=> 3-Phosphonooxypyruvate. O-Phospho-L-serine + 2-Oxoglutarate <=> 3-Phosphonooxypyruvate + L-Glutamate (R04173, EC 2.6.1.52). Catalysed by phosphoserine aminotransferase: DK60_1694.
2,3,4,5-Tetrahydrodipicolinate <=> (2S,4S)-4-Hydroxy-2,3,4,5-tetrahydrodipicolinate. 2,3,4,5-Tetrahydrodipicolinate + NAD+ + H2O <=> (2S,4S)-4-Hydroxy-2,3,4,5-tetrahydrodipicolinate + NADH + H+ (R04198, EC 1.17.1.8). Catalysed by 4-hydroxy-tetrahydrodipicolinate reductase: dapB (DK60_2734).
2,3,4,5-Tetrahydrodipicolinate <=> (2S,4S)-4-Hydroxy-2,3,4,5-tetrahydrodipicolinate. 2,3,4,5-Tetrahydrodipicolinate + NADP+ + H2O <=> (2S,4S)-4-Hydroxy-2,3,4,5-tetrahydrodipicolinate + NADPH + H+ (R04199, EC 1.17.1.8). Catalysed by 4-hydroxy-tetrahydrodipicolinate reductase: dapB.
2,3,4,5-Tetrahydrodipicolinate <=> N-Succinyl-2-L-amino-6-oxoheptanedioate. Succinyl-CoA + 2,3,4,5-Tetrahydrodipicolinate + H2O <=> CoA + N-Succinyl-2-L-amino-6-oxoheptanedioate (R04365, EC 2.3.1.117). Catalysed by 2,3,4,5-tetrahydropyridine-2,6-dicarboxylate N-succinyltransferase: dapD (DK60_2714).
N-Succinyl-LL-2,6-diaminoheptanedioate <=> N-Succinyl-2-L-amino-6-oxoheptanedioate. N-Succinyl-LL-2,6-diaminoheptanedioate + 2-Oxoglutarate <=> N-Succinyl-2-L-amino-6-oxoheptanedioate + L-Glutamate (R04475, EC 2.6.1.17). Catalysed by acetylornithine/N-succinyldiaminopimelate aminotransferase: argD (DK60_398).
3-Sulfocatechol <=> 2-Hydroxymuconate. 3-Sulfocatechol + Oxygen + H2O <=> 2-Hydroxymuconate + Sulfite (R07795, EC 1.13.11.2). Catalysed by catechol 2,3-dioxygenase: DK60_907.
Chloroacetaldehyde <=> Chloroacetic acid. Chloroacetaldehyde + NAD+ + H2O <=> Chloroacetic acid + NADH + H+ (R05286, EC 1.2.1.3). Catalysed by aldehyde dehydrogenase (NAD+): aldA, DK60_2702.
Chloroacetic acid <=> Glycolate. Chloroacetic acid + H2O <=> Glycolate + Hydrochloric acid (R05287, EC 3.8.1.2). Catalysed by 2-haloacid dehalogenase: DK60_575, dehII (DK60_643).
trans-3-Chloro-2-propene-1-ol <=> trans-3-Chloroallyl aldehyde. trans-3-Chloro-2-propene-1-ol + NAD+ <=> trans-3-Chloroallyl aldehyde + NADH + H+ (R05233, EC 1.1.1.1). Catalysed by alcohol dehydrogenase: DK60_2432, DK60_911; S-(hydroxymethyl)glutathione dehydrogenase / alcohol dehydrogenase: DK60_235; alcohol dehydrogenase, propanol-preferring: DK60_1113, DK60_304.
trans-3-Chloroallyl aldehyde <=> trans-3-Chloroacrylic acid. trans-3-Chloroallyl aldehyde + H2O <=> trans-3-Chloroacrylic acid + 2 H+ (R05237, EC 1.2.1.3). Catalysed by aldehyde dehydrogenase (NAD+): aldA, DK60_2702.
cis-3-Chloro-2-propene-1-ol <=> cis-3-Chloroallyl aldehyde. cis-3-Chloro-2-propene-1-ol + NAD+ <=> cis-3-Chloroallyl aldehyde + NADH + H+ (R05234, EC 1.1.1.1). Catalysed by alcohol dehydrogenase: DK60_2432, DK60_911; S-(hydroxymethyl)glutathione dehydrogenase / alcohol dehydrogenase: DK60_235; alcohol dehydrogenase, propanol-preferring: DK60_1113, DK60_304.
cis-3-Chloroallyl aldehyde <=> cis-3-Chloroacrylic acid. cis-3-Chloroallyl aldehyde + H2O <=> cis-3-Chloroacrylic acid + 2 H+ (R05238, EC 1.2.1.3). Catalysed by aldehyde dehydrogenase (NAD+): aldA, DK60_2702.
3-Vinylcatechol <=> 2-Hydroxy-6-oxoocta-2,4,7-trienoate. 3-Vinylcatechol + Oxygen <=> 2-Hydroxy-6-oxoocta-2,4,7-trienoate (R05404, EC 1.13.11.2). Catalysed by catechol 2,3-dioxygenase: DK60_907.
Phenylpropanoate <=> cis-3-(Carboxy-ethyl)-3,5-cyclo-hexadiene-1,2-diol. Phenylpropanoate + Oxygen + NADH + H+ <=> cis-3-(Carboxy-ethyl)-3,5-cyclo-hexadiene-1,2-diol + NAD+ (R06782, EC 1.14.12.19). Catalysed by 3-phenylpropionate/trans-cinnamate dioxygenase ferredoxin reductase component: thcD.
4-Chlorocatechol <=> 5-Chloro-2-hydroxymuconic semialdehyde. 4-Chlorocatechol + Oxygen <=> 5-Chloro-2-hydroxymuconic semialdehyde (R05406, EC 1.13.11.2). Catalysed by catechol 2,3-dioxygenase: DK60_907.
Lactoyl-CoA <=> (S)-Lactate. Lactoyl-CoA + Acetate <=> (S)-Lactate + Acetyl-CoA (R05508, EC 2.8.3.1). Catalysed by propionate CoA-transferase: DK60_2023.
D-Mannonate <=> 2-Dehydro-3-deoxy-D-gluconate. D-Mannonate <=> 2-Dehydro-3-deoxy-D-gluconate + H2O (R05606, EC 4.2.1.8). Catalysed by mannonate dehydratase: uxuA (DK60_2508).
1-Hydroxymethylnaphthalene <=> 1-Naphthaldehyde. 1-Hydroxymethylnaphthalene + NAD+ <=> 1-Naphthaldehyde + NADH + H+ (R06917, EC 1.1.1.1). Catalysed by alcohol dehydrogenase: DK60_2432, DK60_911; S-(hydroxymethyl)glutathione dehydrogenase / alcohol dehydrogenase: DK60_235; alcohol dehydrogenase, propanol-preferring: DK60_1113, DK60_304.
(2-Naphthyl)methanol <=> 2-Naphthaldehyde. (2-Naphthyl)methanol + NAD+ <=> 2-Naphthaldehyde + NADH + H+ (R06927, EC 1.1.1.1). Catalysed by alcohol dehydrogenase: DK60_2432, DK60_911; S-(hydroxymethyl)glutathione dehydrogenase / alcohol dehydrogenase: DK60_235; alcohol dehydrogenase, propanol-preferring: DK60_1113, DK60_304.
2-Phenylacetamide <=> Phenylacetic acid. 2-Phenylacetamide + H2O <=> Phenylacetic acid + Ammonia (R02540, EC 3.5.1.4). Catalysed by amidase: DK60_2783, DK60_2984.
Benzamide <=> Benzoate. Benzamide + H2O <=> Benzoate + Ammonia (R05590, EC 3.5.1.4). Catalysed by amidase: DK60_2783, DK60_2984.
Trinitrotoluene <=> 4-Hydroxylamino-2,6-dinitrotoluene. Trinitrotoluene + 2 NADPH + 2 H+ <=> 4-Hydroxylamino-2,6-dinitrotoluene + 2 NADP+ + H2O (R08014, EC 1.-.-.-). Catalysed by N-ethylmaleimide reductase: DK60_2592.
Trinitrotoluene <=> 4-Hydroxylamino-2,6-dinitrotoluene. Trinitrotoluene + 2 NADH + 2 H+ <=> 4-Hydroxylamino-2,6-dinitrotoluene + 2 NAD+ + H2O (R08017, EC 1.-.-.-). Catalysed by N-ethylmaleimide reductase: DK60_2592.
Trinitrotoluene <=> 2-Hydroxylamino-4,6-dinitrotoluene. Trinitrotoluene + 2 NADH + 2 H+ <=> 2-Hydroxylamino-4,6-dinitrotoluene + 2 NAD+ + H2O (R08042, EC 1.-.-.-). Catalysed by N-ethylmaleimide reductase: DK60_2592.
L-Fuconate <=> 2-Dehydro-3-deoxy-L-fuconate. L-Fuconate <=> 2-Dehydro-3-deoxy-L-fuconate + H2O (R03688, EC 4.2.1.68). Catalysed by L-fuconate dehydratase: DK60_344.
2-Dehydro-3-deoxy-L-fuconate <=> 2,4-Diketo-3-deoxy-L-fuconate. 2-Dehydro-3-deoxy-L-fuconate + NAD+ <=> 2,4-Diketo-3-deoxy-L-fuconate + NADH + H+ (R10690, EC 1.1.1.434). Catalysed by 2-dehydro-3-deoxy-L-fuconate 4-dehydrogenase: bdh2 (DK60_342).
1D-chiro-Inositol <=> 1-Keto-D-chiro-inositol. 1D-chiro-Inositol + NAD+ <=> 1-Keto-D-chiro-inositol + NADH + H+ (R09951, EC 1.1.1.369). Catalysed by myo-inositol 2-dehydrogenase / D-chiro-inositol 1-dehydrogenase: idhA.

## Other genes on the map
DK60_1375: rbsD / FucU transport family protein [K02431; EC 5.1.3.29]
DK60_1077: ferredoxin [K04755]

This pathway is Microbial metabolism in diverse environments - Brucella canis RM6/66.
KEGG pathway bcar01120

## Modules complete in this genome
Pentose phosphate pathway (Pentose phosphate cycle) (M00004)
Pentose phosphate pathway, oxidative phase, glucose-6P => ribulose-5P (M00006)
Pentose phosphate pathway, non-oxidative phase, fructose-6P => ribose-5P (M00007)
Entner-Doudoroff pathway, glucose-6P => glyceraldehyde-3P + pyruvate (M00008)
Assimilatory sulfate reduction, sulfate => H2S (M00176)
Denitrification, nitrate => nitrogen (M00529)
CAM (Crassulacean acid metabolism), light (M00169)
